28118.6 (emmamglass/Bacterial_Pathogens_GENRE_Database): Histidine metabolism
Organism: Odoribacter splanchnicus
14 reactions and 15 genes.
The model file names no subsystems; reactions are grouped by the subsystem or pathway that their identifiers have in BiGG, VMH, KEGG or MetaCyc, so a group may be only a fragment of its pathway.
Identifiers like osp:Odosp_0398 are KEGG genes, often of other species, which seem to stand in for this genome's matching genes.

reaction | equation | compartment | EC | gene rule | PMID
4,5-Dihydro-4-oxo-5-imidazolepropanoate hydro-lyase | 4-Imidazolone-5-propanoate <-> Urocanate + H2O | cytosol | 4.2.1.49 | osp:Odosp_0398 | -
4-imidazolone-5-propanoate amidohydrolase | H2O + 4-Imidazolone-5-propanoate -> N-Formimino-L-glutamate | cytosol | 3.5.2.7 | osp:Odosp_0733 | -
5-Formiminotetrahydrofolate:L-glutamate N-formiminotransferase | 5-Formiminotetrahydrofolate + L-Glutamate <-> Tetrahydrofolate + N-Formimino-L-glutamate | cytosol | 2.1.2.5 | osp:Odosp_0734 | -
Phosphoribosyladenosine Triphosphate:Pyrophosphate Phosphoribosyltransferase | ATP + PRPP -> PPi + H+ + Phosphoribosyl-ATP | cytosol | 2.4.2.17 | osp:Odosp_2103 | -
Phosphoribosyl-Atp Pyrophosphatase | Phosphoribosyl-ATP + H2O -> Phosphoribosyl-AMP + PPi + 2 H+ | cytosol | 3.6.1.31 | osp:Odosp_2096 | -
1-(5-phospho-D-ribosyl)-AMP 1,6-hydrolase | H2O + Phosphoribosyl-AMP <-> phosphoribosylformiminoaicar-phosphate | cytosol | 3.5.4.19 | osp:Odosp_2096 | -
1-(5-Phosphoribosyl)-5-[(5-Phosphoribosylamino)Methylideneamino]Imidazole-4-Carboxamide Ketol-Isomerase | phosphoribosylformiminoaicar-phosphate <-> phosphoribulosylformimino-AICAR-phosphate | cytosol | 5.3.1.16 | osp:Odosp_2098 | -
GLUTAMIDOTRANS-RXN | L-Glutamine + phosphoribulosylformimino-AICAR-phosphate -> L-Glutamate + D-erythro-imidazol-glycerol-phosphate + AICAR + H+ | cytosol | 2.4.2.-, 4.1.3.-, 4.3.2.10 | rsy:RSUY_05230 or osp:Odosp_2099 or osp:Odosp_2097 | -
5-Amino-2-oxopentanoate:2-oxoglutarate aminotransferase | L-Glutamate + imidazole acetol-phosphate <-> 2-Oxoglutarate + L-histidinol-phosphate | cytosol | 2.6.1.9 | osp:Odosp_3549 or osp:Odosp_2101 | -
HISTIDPHOS-RXN | L-histidinol-phosphate + H2O -> L-Histidinol + Phosphate | cytosol | 3.1.3.15 | osp:Odosp_2100 or osp:Odosp_0595 | -
Histidinol dehydrogenase | NAD + L-Histidinol <-> NADH + H+ + L-Histidinal | cytosol | 1.1.1.23 | osp:Odosp_2102 | -
Histidinal dehydrogenase | L-Histidinal + H2O + NAD <-> L-Histidine + NADH + 2 H+ | cytosol | 1.1.1.23 | osp:Odosp_2102 | -
L-Histidine Ammonia-Lyase (Urocanate-Forming) | L-Histidine -> Urocanate + NH3 | cytosol | 4.3.1.3 | osp:Odosp_1866 | -
D-erythro-1-(Imidazol-4-yl)glycerol 3-phosphate hydro-lyase | D-erythro-imidazol-glycerol-phosphate -> imidazole acetol-phosphate + H2O | cytosol | 4.2.1.19 | osp:Odosp_2100 | -